MegaModel for ASV00155 from 3 GCFs (ModelSEED/ProjectNotebooks): Folate Metabolism
Organism: an organism or community that the file does not name
11 reactions and 8 genes.
The model file names no subsystems; reactions are grouped by the subsystem or pathway that their identifiers have in BiGG, VMH, KEGG or MetaCyc, so a group may be only a fragment of its pathway.

- 7,8-dihydroneopterin 3-triphosphate(4-) + 3 H2O => Dihydroneopterin + 2 H+ + 3 phosphate in the cytosol. alkaline phosphatase (Dihydroneopterin) (EC 3.1.3.1), no gene assigned.
- 7,8-Dihydrofolate + NADP+ <=> Folate + NADPH in the cytosol. dihydrofolate reductase (EC 1.5.1.3), encoded by AW18_RS05055.
- ATP + L-glutamate + 5,6,7,8-Tetrahydrofolate => Tetrahydrofolyl-[Glu](2) + ADP + H+ + phosphate in the cytosol. TetrahydrofolateL-glutamate gamma-ligase (ADP-forming) (EC 6.3.2.17), encoded by AW18_RS08750 and AW18_RS08750.
- 5-formyltetrahydrofolate(2-) + ATP => 5,10-Methenyltetrahydrofolate + ADP + phosphate in the cytosol. 5-Formethyltetrahydrofolate Cyclo-Ligase (EC 6.3.3.2), encoded by AW18_RS02945.
- H2O + 5,10-Methenyltetrahydrofolate <=> 10-Formyltetrahydrofolate + H+ in the cytosol. Methenyltetrahydrofolate Cyclohydrolase (EC 3.5.4.9), encoded by AW18_RS03560 or (AW18_RS06135 and AW18_RS06135).
- 10-Formyltetrahydrofolate + ATP + 4 L-glutamate => 10-formyltetrahydrofolate-[Glu](5) + ADP + 3 H2O + H+ + phosphate in the cytosol. Folylpolyglutamate Synthetase (10Fthf) (EC 6.3.2.17), encoded by AW18_RS08750 and AW18_RS08750.
- 5,10-Methylenetetrahydrofolate + NADP+ <=> 5,10-Methenyltetrahydrofolate + NADPH in the cytosol. Methylenetetrahydrofolate Dehydrogenase (NADP) (EC 1.5.1.5), encoded by AW18_RS06135 and AW18_RS06135.
- ATP + Formate + 5,6,7,8-Tetrahydrofolate => 10-Formyltetrahydrofolate + ADP + phosphate in the cytosol. Formate-Tetrahydrofolate Ligase (EC 6.3.2.17), encoded by AW18_RS03560.
- 2-Amino-4-hydroxy-6-hydroxymethyl-7,8-dihydropteridine + ATP => 2-Amino-4-hydroxy-6-hydroxymethyl-7,8-dihydropteridine diphosphate + AMP + H+ in the cytosol. 2-amino-4-hydroxy-6-hydroxymethyldihydropteridine diphosphokinase (EC 2.7.6.3), encoded by AW18_RS05190.
- 2-Amino-4-hydroxy-6-hydroxymethyl-7,8-dihydropteridine diphosphate + 4-Aminobenzoate => Dihydropteroate + Diphosphate in the cytosol. dihydropteroate synthase (EC 2.5.1.15), encoded by AW18_RS05185.
- 5-Methyltetrahydrofolate + NADP+ <=> 2 H+ + 5,10-Methylenetetrahydrofolate + NADPH in the cytosol. methylenetetrahydrofolate reductase NADPH2 (EC 1.5.1.20), encoded by AW18_RS05600.

Genes: AW18_RS05055, AW18_RS05185, AW18_RS08750, AW18_RS02945, AW18_RS03560, AW18_RS05190, AW18_RS05600, AW18_RS06135